One subsystem of Parageobacillus_toebii_MAG_01_testmultiplegenomes (TheMEMOLab/SalmonMicrobialGenomeAtlas_SMGA), a genome-scale metabolic model of Parageobacillus toebii: 3 reactions and 2 genes.

1. Dimethylallyltranstransferase, EC 2.5.1.1
   Dimethylallyl diphosphate + Isopentenyl diphosphate => Geranyl diphosphate + Diphosphate  (cytosol)

2. Geranyltranstransferase, EC 2.5.1.10
   Geranyl diphosphate + Isopentenyl diphosphate => Farnesyl diphosphate + Diphosphate  (cytosol)
   Genes: Parageobacillus_toebii_MAG_01__testmultiplegenomes.RAST.CDS.1152

3. Farnesyltranstransferase (Trans, Trans, Cis-Geranylgeranyl Diphosphate-Generating), EC 2.5.1.-
   Farnesyl diphosphate + Isopentenyl diphosphate => Diphosphate + trans,trans,cis-Geranylgeranyl diphosphate  (cytosol)
   Genes: Parageobacillus_toebii_MAG_01__testmultiplegenomes.RAST.CDS.1266

Genes: Parageobacillus_toebii_MAG_01__testmultiplegenomes.RAST.CDS.1266, Parageobacillus_toebii_MAG_01__testmultiplegenomes.RAST.CDS.1152

Subsystem: Cholesterol metabolism